One subsystem of AGORA2 Eubacterium rectale ERR2230060, a genome-scale metabolic model of Eubacterium rectale ERR2230060, version 2.01: 15 reactions and 10 genes.

1. L-aspartate oxidase, EC 1.4.3.16
   L-aspartate + Water + O2 -> Hydrogen peroxide + Ammonium + Oxaloacetate  (cytosol)
   Genes: ERR2230060.contigs.RAST.CDS.750
   MetaNetX MNXR81763

2. L-aspartate oxidase, EC 1.4.3.16
   L-aspartate + Fumarate -> proton + Iminoaspartate + Succinate  (cytosol)

3. quinolinate synthase, EC 4.1.99.-
   Dihydroxyacetone phosphate + Iminoaspartate -> 2 Water + hydrogenphosphate + quinolinate(2-)  (cytosol)
   Genes: ERR2230060.contigs.RAST.CDS.749
   MetaNetX MNXR84092

4. Nicotinate-Nucleotide Diphosphorylase (Carboxylating), EC 2.4.2.19
   2 proton + 5-Phospho-alpha-D-ribose 1-diphosphate + quinolinate(2-) -> Carbon dioxide + Nicotinate D-ribonucleotide + Diphosphate  (cytosol)
   Genes: ERR2230060.contigs.RAST.CDS.751
   Rhea 12736; KEGG R03348; MetaNetX MNXR101980

5. Nicotinate-Nucleotide Adenylyltransferase, EC 2.7.7.1, 2.7.7.18
   ATP + proton + Nicotinate D-ribonucleotide -> Deamino-NAD+ + Diphosphate  (cytosol)
   Genes: ERR2230060.contigs.RAST.CDS.2992
   Rhea 22863; KEGG R03005; MetaNetX MNXR101978

6. NAD synthase (nh3), EC 6.3.1.5, 6.3.5.1
   ATP + Deamino-NAD+ + Ammonium -> AMP + proton + Nicotinamide adenine dinucleotide + Diphosphate  (cytosol)
   Genes: ERR2230060.contigs.RAST.CDS.1617
   Rhea 21191; KEGG R00189; MetaNetX MNXR101897

7. NAD Synthase (Glutamine-Hydrolysing), EC 6.3.5.1
   ATP + Deamino-NAD+ + L-glutamine + Water -> AMP + L-glutamate + proton + Nicotinamide adenine dinucleotide + Diphosphate  (cytosol)
   Genes: ERR2230060.contigs.RAST.CDS.1617
   Rhea 24387; KEGG R00257; MetaNetX MNXR97678

8. Nicotinate-nucleotide dimethylbenzimidazole phosphoribosyltransferase, EC 2.4.2.21
   5,6-Dimethylbenzimidazole + Nicotinate D-ribonucleotide -> N1-(5-Phospho-alpha-D-ribosyl)-5,6-dimethylbenzimidazole + proton + Nicotinate  (cytosol)
   Genes: ERR2230060.contigs.RAST.CDS.3395
   MetaNetX MNXR3837

9. NAPRTase, EC 2.4.2.11
   proton + Nicotinate + 5-Phospho-alpha-D-ribose 1-diphosphate -> Nicotinate D-ribonucleotide + Diphosphate  (cytosol)
   Genes: ERR2230060.contigs.RAST.CDS.1090
   MetaNetX MNXR101910

10. nucleotide phosphatase, EC 2.4.2.1
   proton + Nicotinate + alpha-D-Ribose 1-phosphate <-> Nicotinate D-ribonucleoside + hydrogenphosphate  (cytosol)
   Genes: ERR2230060.contigs.RAST.CDS.2287
   MetaNetX MNXR3856

11. L-aspartate oxidase, EC 1.4.3.16
   L-aspartate + O2 -> Hydrogen peroxide + proton + Iminoaspartate  (cytosol)
   Genes: ERR2230060.contigs.RAST.CDS.750
   MetaNetX MNXR81767

12. NAD Kinase, EC 2.7.1.23
   ATP + Nicotinamide adenine dinucleotide -> ADP + proton + Nicotinamide adenine dinucleotide phosphate  (cytosol)
   Genes: ERR2230060.contigs.RAST.CDS.1055
   Rhea 18632; KEGG R00104; MetaNetX MNXR101882

13. NAD kinase (dTTP), EC 2.7.1.23
   dTTP + Nicotinamide adenine dinucleotide -> dTDP + proton + Nicotinamide adenine dinucleotide phosphate  (cytosol)
   Genes: ERR2230060.contigs.RAST.CDS.1055
   MetaNetX MNXR94325

14. Purine-Nucleoside Phosphorylase, EC 2.4.2.-, 2.4.2.1
   hydrogenphosphate + N-Ribosylnicotinamide <-> proton + Nicotinamide + alpha-D-Ribose 1-phosphate  (cytosol)
   Genes: ERR2230060.contigs.RAST.CDS.2287
   KEGG R02294; MetaNetX MNXR103048

15. nicotinamidase, EC 3.5.1.19
   Water + Nicotinamide -> Nicotinate + Ammonium  (cytosol)
   Genes: ERR2230060.contigs.RAST.CDS.2362
   MetaNetX MNXR83458

Genes: ERR2230060.contigs.RAST.CDS.750, ERR2230060.contigs.RAST.CDS.1055, ERR2230060.contigs.RAST.CDS.1617, ERR2230060.contigs.RAST.CDS.1090, ERR2230060.contigs.RAST.CDS.2362, ERR2230060.contigs.RAST.CDS.2992, ERR2230060.contigs.RAST.CDS.3395, ERR2230060.contigs.RAST.CDS.751, ERR2230060.contigs.RAST.CDS.2287, ERR2230060.contigs.RAST.CDS.749

Subsystem: NAD metabolism